EMBL GEMs Arsenophonus symbiont of Lipoptena fortisetosa CB: Reactions with no subsystem
Organism: Arsenophonus symbiont of Lipoptena fortisetosa CB
7 reactions and 3 genes.

1. Arsenate reductase (thioredoxin), EC 1.20.4.4
   Arsenate + Reduced thioredoxin → Arsenite + H2O + Oxidized thioredoxin  (cytosol)

2. NAD(P)H-flavin oxidoreductase, EC 1.5.1.39
   Reduced FMN + NADP+ → FMN + H+ + NADPH  (cytosol)

3. Flavodoxin reductase (NADPH), EC 1.19.1.1, 1.19.1.
   H+ + NADPH + Flavodoxin (oxidized) - obsolete → NADP+ + Flavodoxin (reduced) - obsolete  (cytosol)
   Genes: WP_066283512.1 and WP_066283660.1

4. Glutaredoxin reductase, EC 1.8.4.2
   Glutaredoxin (oxidized) + 2 Reduced glutathione → Glutaredoxin (reduced) + Oxidized glutathione  (cytosol)
   Genes: WP_066282707.1

5. Phosphonate hydrogenase (periplasm)
   H2O + Phosphonate → H2 + Phosphate  (periplasm)

6. Sulfite reductase (ferredoxin dependent)
   8 H+ + Sulfite + 3 Ferredoxin (reduced form 4:2) → 3 H2O + Hydrogen sulfide + 3 Ferredoxin (oxidized form 4:2)  (cytosol)

7. Biomass reaction
   0.000215957 10-Formyltetrahydrofolate + 0.497466 L-Alanine + 0.000215957 S-Adenosyl-L-methionine + 0.286451 L-Arginine + 0.233442 L-Asparagine + 0.233442 L-Aspartate + 52.4155 ATP + 0.00504062 Calcium + 0.00504062 Chloride + 0.000557809 CoA + 9.68419e-05 Co2+ + 0.129292 CTP + 0.000686609 Cu2+ + 0.0886878 L-Cysteine + 0.0253397 DATP + 0.0261638 DCTP + 0.0261638 DGTP + 0.0253397 DTTP + 0.000215957 FAD + 0.00650293 Fe2+ + 0.00756142 Fe3+ + 0.254849 L-Glutamine + 0.254849 L-Glutamate + 0.59329 Glycine + 0.208303 GTP + 47.0666 H2O + 0.0917461 L-Histidine + 0.281354 L-Isoleucine + 0.189029 Potassium + 0.436303 L-Leucine + 0.332324 L-Lysine + 0.148832 L-Methionine + 0.00840103 Magnesium + 0.000215957 5,10-Methylenetetrahydrofolate + 0.000669178 Mn2+ + 9.68419e-05 Menaquinol 8 + 0.00177318 NAD+ + 0.000432883 NADP+ + 0.179414 L-Phenylalanine + 0.214074 L-Proline + 0.000215957 Pyridoxal 5'-phosphate + 0.000215957 Riboflavin + 0.208977 L-Serine + 0.004201 Sulfate + 0.000215957 5,6,7,8-Tetrahydrofolate + 0.000215957 Thiamine diphosphate + 0.245675 L-Threonine + 0.0550478 L-Tryptophan + 0.133541 L-Tyrosine + 0.0968419 Undecaprenyl-diphospho-N-acetylmuramoyl-(N-acetylglucosamine)-L-ala-D-glu-meso-2,6-diaminopimeloyl-D-ala-D-ala + 0.139553 UTP + 0.409798 L-Valine + 0.000330231 Zinc → 52.2462 ADP + 52.2462 H+ + 52.242 Phosphate + 0.749462 Diphosphate  (cytosol)